A KEGG organism pathway
Organism: Blochmannia endosymbiont of Polyrhachis (Hedomyrma) turneri 675 (Prokaryotes > Bacteria > Enterobacteria > Blochmanniella)
Projected from a reference pathway through KEGG orthologs, so not all of it need apply to this organism.

## Reactions
  UDP-N-acetyl-alpha-D-glucosamine => UDP-N-acetyl-3-(1-carboxyvinyl)-D-glucosamine. Phosphoenolpyruvate + UDP-N-acetyl-alpha-D-glucosamine <=> UDP-N-acetyl-3-(1-carboxyvinyl)-D-glucosamine + Orthophosphate (R00660, EC 2.5.1.7). Catalysed by UDP-N-acetylglucosamine 1-carboxyvinyltransferase: murA (BTURN675_044).
  UDP-N-acetyl-3-(1-carboxyvinyl)-D-glucosamine => UDP-N-acetylmuramate. UDP-N-acetylmuramate + NAD+ <=> UDP-N-acetyl-3-(1-carboxyvinyl)-D-glucosamine + NADH + H+ (R03191, EC 1.3.1.98). Catalysed by UDP-N-acetylmuramate dehydrogenase: murB (BTURN675_178).
  UDP-N-acetylmuramate => UDP-N-acetylmuramoyl-L-alanine. ATP + UDP-N-acetylmuramate + L-Alanine <=> ADP + Orthophosphate + UDP-N-acetylmuramoyl-L-alanine (R03193, EC 6.3.2.8). Catalysed by UDP-N-acetylmuramate--alanine ligase: murC (BTURN675_137).
  UDP-N-acetylmuramoyl-L-alanine => UDP-N-acetylmuramoyl-L-alanyl-D-glutamate. ATP + UDP-N-acetylmuramoyl-L-alanine + D-Glutamate <=> ADP + Orthophosphate + UDP-N-acetylmuramoyl-L-alanyl-D-glutamate (R02783, EC 6.3.2.9). Catalysed by UDP-N-acetylmuramoylalanine--D-glutamate ligase: murD (BTURN675_134).
  UDP-N-acetylmuramoyl-L-alanyl-gamma-D-glutamyl-L-lysine + D-Alanyl-D-alanine => UDPMurNAc(oyl-L-Ala-D-gamma-Glu-L-Lys-D-Ala-D-Ala). ATP + UDP-N-acetylmuramoyl-L-alanyl-gamma-D-glutamyl-L-lysine + D-Alanyl-D-alanine <=> ADP + Orthophosphate + UDPMurNAc(oyl-L-Ala-D-gamma-Glu-L-Lys-D-Ala-D-Ala) (R04573, EC 6.3.2.10). Catalysed by UDP-N-acetylmuramoyl-tripeptide--D-alanyl-D-alanine ligase: murF (BTURN675_132).
  UDPMurNAc(oyl-L-Ala-D-gamma-Glu-L-Lys-D-Ala-D-Ala) + di-trans,poly-cis-Undecaprenyl phosphate => MurAc(oyl-L-Ala-D-gamma-Glu-L-Lys-D-Ala-D-Ala)-diphospho-undecaprenol. UDPMurNAc(oyl-L-Ala-D-gamma-Glu-L-Lys-D-Ala-D-Ala) + di-trans,poly-cis-Undecaprenyl phosphate <=> UMP + MurAc(oyl-L-Ala-D-gamma-Glu-L-Lys-D-Ala-D-Ala)-diphospho-undecaprenol (R05629, EC 2.7.8.13). Catalysed by phospho-N-acetylmuramoyl-pentapeptide-transferase: mraY (BTURN675_133).
  MurAc(oyl-L-Ala-D-gamma-Glu-L-Lys-D-Ala-D-Ala)-diphospho-undecaprenol => Undecaprenyl-diphospho-N-acetylmuramoyl-(N-acetylglucosamine)-L-alanyl-gamma-D-glutamyl-L-lysyl-D-alanyl-D-alanine. MurAc(oyl-L-Ala-D-gamma-Glu-L-Lys-D-Ala-D-Ala)-diphospho-undecaprenol + UDP-N-acetyl-alpha-D-glucosamine <=> Undecaprenyl-diphospho-N-acetylmuramoyl-(N-acetylglucosamine)-L-alanyl-gamma-D-glutamyl-L-lysyl-D-alanyl-D-alanine + UDP (R05662, EC 2.4.1.227). Catalysed by UDP-N-acetylglucosamine--N-acetylmuramyl-(pentapeptide) pyrophosphoryl-undecaprenol N-acetylglucosamine transferase: murG (BTURN675_136).
  UDP-N-acetylmuramoyl-L-alanyl-D-glutamate => UDP-N-acetylmuramoyl-L-alanyl-gamma-D-glutamyl-meso-2,6-diaminopimelate. ATP + UDP-N-acetylmuramoyl-L-alanyl-D-glutamate + meso-2,6-Diaminoheptanedioate <=> ADP + Orthophosphate + UDP-N-acetylmuramoyl-L-alanyl-gamma-D-glutamyl-meso-2,6-diaminopimelate (R02788, EC 6.3.2.13). Catalysed by UDP-N-acetylmuramoyl-L-alanyl-D-glutamate--2,6-diaminopimelate ligase: murE (BTURN675_131).
  UDP-N-acetylmuramoyl-L-alanyl-gamma-D-glutamyl-meso-2,6-diaminopimelate + D-Alanyl-D-alanine => UDP-N-acetylmuramoyl-L-alanyl-D-glutamyl-6-carboxy-L-lysyl-D-alanyl-D-alanine. ATP + UDP-N-acetylmuramoyl-L-alanyl-gamma-D-glutamyl-meso-2,6-diaminopimelate + D-Alanyl-D-alanine <=> ADP + Orthophosphate + UDP-N-acetylmuramoyl-L-alanyl-D-glutamyl-6-carboxy-L-lysyl-D-alanyl-D-alanine (R04617, EC 6.3.2.10). Catalysed by UDP-N-acetylmuramoyl-tripeptide--D-alanyl-D-alanine ligase: murF.
  UDP-N-acetylmuramoyl-L-alanyl-D-glutamyl-6-carboxy-L-lysyl-D-alanyl-D-alanine + di-trans,poly-cis-Undecaprenyl phosphate => Undecaprenyl-diphospho-N-acetylmuramoyl-L-alanyl-D-glutamyl-meso-2,6-diaminopimeloyl-D-alanyl-D-alanine. UDP-N-acetylmuramoyl-L-alanyl-D-glutamyl-6-carboxy-L-lysyl-D-alanyl-D-alanine + di-trans,poly-cis-Undecaprenyl phosphate <=> UMP + Undecaprenyl-diphospho-N-acetylmuramoyl-L-alanyl-D-glutamyl-meso-2,6-diaminopimeloyl-D-alanyl-D-alanine (R05630, EC 2.7.8.13). Catalysed by phospho-N-acetylmuramoyl-pentapeptide-transferase: mraY.
  Undecaprenyl-diphospho-N-acetylmuramoyl-L-alanyl-D-glutamyl-meso-2,6-diaminopimeloyl-D-alanyl-D-alanine => Undecaprenyl-diphospho-N-acetylmuramoyl-(N-acetylglucosamine)-L-alanyl-D-glutamyl-meso-2,6-diaminopimeloyl-D-alanyl-D-alanine. Undecaprenyl-diphospho-N-acetylmuramoyl-L-alanyl-D-glutamyl-meso-2,6-diaminopimeloyl-D-alanyl-D-alanine + UDP-N-acetyl-alpha-D-glucosamine <=> Undecaprenyl-diphospho-N-acetylmuramoyl-(N-acetylglucosamine)-L-alanyl-D-glutamyl-meso-2,6-diaminopimeloyl-D-alanyl-D-alanine + UDP (R05032, EC 2.4.1.227). Catalysed by UDP-N-acetylglucosamine--N-acetylmuramyl-(pentapeptide) pyrophosphoryl-undecaprenol N-acetylglucosamine transferase: murG.
  UDP-N-acetyl-3-(1-carboxyvinyl)-D-glucosamine => UDP-N-acetylmuramate. UDP-N-acetylmuramate + NADP+ <=> UDP-N-acetyl-3-(1-carboxyvinyl)-D-glucosamine + NADPH + H+ (R03192, EC 1.3.1.98). Catalysed by UDP-N-acetylmuramate dehydrogenase: murB.
  D-Alanine <=> D-Alanyl-D-alanine. ATP + 2 D-Alanine <=> ADP + Orthophosphate + D-Alanyl-D-alanine (R01150, EC 6.3.2.4). Catalysed by D-alanine-D-alanine ligase: ddlA (BTURN675_468).
  trans,trans-Farnesyl diphosphate => di-trans,poly-cis-Undecaprenyl diphosphate. trans,trans-Farnesyl diphosphate + 8 Isopentenyl diphosphate <=> di-trans,poly-cis-Undecaprenyl diphosphate + 8 Diphosphate (R06447, EC 2.5.1.31). Catalysed by undecaprenyl diphosphate synthase: ispU (BTURN675_280).
  di-trans,poly-cis-Undecaprenyl diphosphate => di-trans,poly-cis-Undecaprenyl phosphate. di-trans,poly-cis-Undecaprenyl diphosphate + H2O <=> di-trans,poly-cis-Undecaprenyl phosphate + Orthophosphate (R05627, EC 3.6.1.27). Catalysed by undecaprenyl-diphosphatase: uppP (BTURN675_059).

## Other genes on the map
  mrcB (BTURN675_149): penicillin-binding protein 1B [K05365; EC 2.4.99.28, 3.4.16.4]
  mrdA (BTURN675_302): Penicillin-binding protein 2 [K05515; EC 3.4.16.4]
  ftsI (BTURN675_130): peptidoglycan synthase FtsI [K03587; EC 3.4.16.4]

This pathway is Peptidoglycan biosynthesis - Blochmannia endosymbiont of Polyrhachis (Hedomyrma) turneri 675.
KEGG pathway bed00550
Class: Metabolism > Glycan biosynthesis and metabolism
